UMP biosynthesis III in an organism or community that the file does not name
Subsystem of Generated by homology with MetaCyc database (JunGeng/Microbiota-D3), a genome-scale metabolic model of an organism or community that the file does not name. It holds 4 reactions and 8 genes.

1. dihydroorotase;dihydrooratase (DIHYDROOROT-RXN), EC 3.5.2.3
   (S)-dihydroorotate + H2O ⇌ N-carbamoyl-L-aspartate + H+  (system)
   Genes: WP_019662672.1

2. carbamoyl phosphate synthase;carbamoyl-phosphate synthetase;carbamoyl phosphate synthetase;glutamine-dependent carbamoyl-phosphate synthase;carbamoyl-phosphate synthase (glutamine-hydrolysing) (CARBPSYN-RXN), EC 6.3.5.5
   2 ATP + L-glutamine + hydrogencarbonate + H2O → 2 ADP + carbamoyl phosphate + L-glutamate + 2 H+ + phosphate  (system)
   Genes: WP_005352795.1 or WP_005354265.1 or WP_005354269.1

3. dihydroorotate dehydrogenase (OROTATE-REDUCTASE-NADH-RXN), EC 1.3.1.14
   (S)-dihydroorotate + NAD+ → NADH + orotate + H+  (system)
   Genes: WP_005354275.1 or WP_005354278.1 or WP_019662478.1

4. orotate phosphoribosyltransferase (OROPRIBTRANS-RXN), EC 2.4.2.10
   orotidine 5'-phosphate + diphosphate ⇌ orotate + 5-phospho-alpha-D-ribose 1-diphosphate  (system)
   Genes: WP_005352976.1